One subsystem of Clostridium beijerincki beijerinckii NCIMB 8052 (ModelSEED/ProjectNotebooks), a genome-scale metabolic model of an organism or community that the file does not name: 8 reactions and 11 genes.
The model file names no subsystems; reactions are grouped by the subsystem or pathway that their identifiers have in BiGG, VMH, KEGG or MetaCyc, so a group may be only a fragment of its pathway.

1. (R,R)-Butane-2,3-diol:NAD+ oxidoreductase, EC 1.1.1.4
   BDOH + NAD <-> H+ + ACTN + NADH  (cytosol)
   Genes: peg_1452

2. rxn02527, EC 1.1.1.-
   H+ + Butanal + NADH <-> n-Butanol + NAD  (cytosol)
   Genes: peg_2389 or peg_1912

3. Butanoyl-CoA:orthophosphate butanoyltransferase, EC 2.3.1.19
   H+ + Butyryl-CoA + Phosphate <-> Butanoylphosphate + CoA  (cytosol)
   Genes: peg_203

4. ATP:butyrate 1-phosphotransferase, EC 2.7.2.7
   H+ + ATP + Butyrate <-> Butanoylphosphate + ADP  (cytosol)
   Genes: peg_3926 or peg_204 or peg_4527

5. 4-hydroxybutyryl-CoA dehydratase, EC 4.2.1.120
   4-Hydroxybutyryl-CoA <-> 3-Butenoyl-CoA + H2O  (cytosol)
   Genes: peg_2077

6. Vinylacetyl-CoA delta3-delta2-isomerase, EC 5.3.3.3
   3-Butenoyl-CoA <-> Crotonyl-CoA  (cytosol)
   Genes: peg_2077

7. acetyl-CoA: 4-hydroxybutanoate CoA transferase, EC 2.8.3.-
   Acetyl-CoA + 4-Hydroxybutanoate <-> 4-Hydroxybutyryl-CoA + Acetate  (cytosol)
   Genes: peg_2080

8. Butanoyl-CoA:acetate CoA-transferase, EC 2.8.3.8
   Butyryl-CoA + Acetate <-> Butyrate + Acetyl-CoA  (cytosol)
   Genes: peg_3759 and peg_3758

Genes: peg_3926, peg_204, peg_4527, peg_1452, peg_2389, peg_1912, peg_2077, peg_2080, peg_203, peg_3759, peg_3758

Subsystem: Butanoate metabolism